KBase model GCF_000021885.1: Glyoxylate and dicarboxylate metabolism
Organism: Glaesserella parasuis SH0165
7 reactions and 9 genes.
The model file names no subsystems; reactions are grouped by the subsystem or pathway that their identifiers have in BiGG, VMH, KEGG or MetaCyc, so a group may be only a fragment of its pathway.

1. hydroxypyruvate aldose-ketose-isomerase, EC 5.3.1.22
   Hydroxypyruvate <-> Tartronate semialdehyde  (cytosol)
   Genes: HAPS_RS09080

2. hydrogen-peroxide:hydrogen-peroxide oxidoreductase, EC 1.11.1.21, 1.11.1.6
   2 H2O2 -> 2 H2O + O2  (cytosol)
   Genes: HAPS_RS10875

3. 10-Formyltetrahydrofolate amidohydrolase, EC 3.5.1.10
   H2O + 10-Formyltetrahydrofolate -> Formate + H+ + Tetrahydrofolate  (cytosol)
   Genes: HAPS_RS05450

4. Formate:NAD+ oxidoreductase, EC 1.17.1.9, 1.2.1.2
   NAD + Formate -> NADH + CO2  (cytosol)
   Genes: HAPS_RS01410 or HAPS_RS01415 or HAPS_RS01420 or HAPS_RS01400

5. 2-Phosphoglycolate phosphohydrolase, EC 3.1.3.18
   H2O + 2-Phosphoglycolate -> Phosphate + Glycolate  (cytosol)
   Genes: HAPS_RS05900

6. Glycolate:NADP+ oxidoreductase, EC 1.1.1.26, 1.1.1.79
   NADP + Glycolate <-> NADPH + Glyoxalate + H+  (cytosol)
   Genes: HAPS_RS03680

7. Glycolate:NAD+ oxidoreductase, EC 1.1.1.26, 1.1.1.29, 1.1.99.14
   NAD + Glycolate <-> NADH + Glyoxalate + H+  (cytosol)
   Genes: HAPS_RS03680

Genes: HAPS_RS03680, HAPS_RS09080, HAPS_RS10875, HAPS_RS05450, HAPS_RS01410, HAPS_RS01415, HAPS_RS01420, HAPS_RS01400, HAPS_RS05900